Leptolyngbya_sp.O-77 (paromita98/RECONSTRUCTION-OF-GENOME-SCALE-METABOLIC-MODEL): cis-vaccenate biosynthesis
Organism: an organism or community that the file does not name
52 reactions and 8 genes.

reaction | equation | compartment | EC | gene rule | PMID
Dodecanoyl-[acyl-carrier protein]:malonyl-CoA C-acyltransferase(decarboxylating, oxoacyl- and enoyl-reducing) | H+ + NADH + (2E)-Dodecenoyl-[acp] → NAD + Dodecanoyl-ACP | cytosol | 1.3.1.9 | NZ_AP017367_1_1185287_1186063 or NZ_AP017367_1_648663_650432 | -
dodecanoyl-[acyl-carrier-protein]:malonyl-[acyl-carrier-protein] C-acyltransferase (decarboxylating) | H+ + Dodecanoyl-ACP + Malonyl-acyl-carrierprotein- → CO2 + 3-oxotetradecanoyl-acp + ACP | cytosol | 2.3.1.179, 2.3.1.41 | NZ_AP017367_1_3902520_3903743 or NZ_AP017367_1_648663_650432 or NZ_AP017367_1_808403_807441 | -
(3R)-3-Hydroxytetradecanoyl-[acyl-carrier-protein]:NADP+ oxidoreductase | NADP + HMA ⇌ H+ + NADPH + 3-oxotetradecanoyl-acp | cytosol | 1.1.1.100 | NZ_AP017367_1_3282122_3281394 or NZ_AP017367_1_648663_650432 | -
Dodecanoyl-[acyl-carrier-protein] hydrolase | H2O + Dodecanoyl-ACP → H+ + ACP + ddca | cytosol | 3.1.2.21 | NZ_AP017367_1_1132494_1134830 or NZ_AP017367_1_3479093_3476793 | -
(3R)-3-Hydroxybutanoyl-[acyl-carrier-protein] hydro-lyase | (R)-3-Hydroxybutanoyl-[acyl-carrier protein] → H2O + But-2-enoyl-[acyl-carrier protein] | cytosol | 4.2.1.59, 4.2.1.58, 4.2.1.60, 4.2.1.61 | NZ_AP017367_1_259765_259325 | -
Butyryl-[acyl-carrier protein]:malonyl-CoA C-acyltransferase(decarboxylating, oxoacyl- and enoyl-reducing) | H+ + NADH + But-2-enoyl-[acyl-carrier protein] → NAD + Butyryl-ACP | cytosol | 1.3.1.9 | NZ_AP017367_1_1185287_1186063 or NZ_AP017367_1_648663_650432 | -
butyryl-[acyl-carrier protein]:malonyl-[acyl-carrier-protein] C-acyltransferase (decarboxylating) | H+ + Butyryl-ACP + Malonyl-acyl-carrierprotein- → CO2 + 3-Oxohexanoyl-[acp] + ACP | cytosol | 2.3.1.179, 2.3.1.41 | NZ_AP017367_1_3902520_3903743 or NZ_AP017367_1_648663_650432 or NZ_AP017367_1_808403_807441 | -
(3R)-3-Hydroxyhexanoyl-[acyl-carrier-protein]:NADP+ oxidoreductase | NADP + D-3-Hydroxyhexanoyl-[acp] ⇌ H+ + NADPH + 3-Oxohexanoyl-[acp] | cytosol | 1.1.1.100 | NZ_AP017367_1_3282122_3281394 or NZ_AP017367_1_648663_650432 | -
3-hydroxyacyl-[acyl-carrier-protein] dehydratase (n-C4:0) | (R)-3-Hydroxyacyl-[acyl-carrier protein] ⇌ H2O + But-2-enoyl-[acyl-carrier protein] | cytosol | 4.2.1.59, 4.2.1.58, 4.2.1.60, 4.2.1.61 | NZ_AP017367_1_259765_259325 | -
(3R)-3-Hydroxybutanoyl-[acyl-carrier-protein] hydro-lyase | D-3-Hydroxyhexanoyl-[acp] ⇌ H2O + (2E)-Hexenoyl-[acp] | cytosol | 2.3.1.86 | NZ_AP017367_1_259765_259325 or NZ_AP017367_1_648663_650432 | -
Hexanoyl-[acyl-carrier protein]:malonyl-CoA C-acyltransferase(decarboxylating, oxoacyl- and enoyl-reducing) | H+ + NADH + (2E)-Hexenoyl-[acp] → NAD + Hexanoyl-ACP | cytosol | 1.3.1.9 | NZ_AP017367_1_1185287_1186063 or NZ_AP017367_1_648663_650432 | -
hexanoyl-[acyl-carrier protein]:malonyl-[acyl-carrier-protein] C-acyltransferase (decarboxylating) | H+ + Hexanoyl-ACP + Malonyl-acyl-carrierprotein- → CO2 + 3-oxooctanoyl-acp + ACP | cytosol | 2.3.1.179, 2.3.1.41 | NZ_AP017367_1_3902520_3903743 or NZ_AP017367_1_648663_650432 or NZ_AP017367_1_808403_807441 | -
(3R)-3-Hydroxyoctanoyl-[acyl-carrier-protein]:NADP+ oxidoreductase | NADP + (R)-3-Hydroxyoctanoyl-[acyl-carrier protein] ⇌ H+ + NADPH + 3-oxooctanoyl-acp | cytosol | 1.1.1.100 | NZ_AP017367_1_3282122_3281394 or NZ_AP017367_1_648663_650432 | -
(3R)-3-Hydroxypalmitoyl-[acyl-carrier-protein] hydro-lyase | R-3-hydroxypalmitoyl-acyl-carrierprotein- ⇌ H2O + (2E)-Hexadecenoyl-[acp] | cytosol | 2.3.1.86 | NZ_AP017367_1_259765_259325 or NZ_AP017367_1_648663_650432 | -
Hexadecanoyl-[acyl-carrier protein]:malonyl-CoA C-acyltransferase(decarboxylating, oxoacyl- and enoyl-reducing) | H+ + NADH + (2E)-Hexadecenoyl-[acp] → NAD + hexadecanoyl-acp | cytosol | 1.3.1.9 | NZ_AP017367_1_1185287_1186063 or NZ_AP017367_1_648663_650432 | -
trans hexadecenoyl-[acp] reductase | H+ + NADH + (2E)-Hexadecenoyl-[acp] → NAD + Palmitoyl-ACP | cytosol | 1.3.1.9 | NZ_AP017367_1_1185287_1186063 | -
(3R)-3-Hydroxybutanoyl-[acyl-carrier-protein] hydro-lyase | (R)-3-Hydroxyoctanoyl-[acyl-carrier protein] → H2O + (2E)-Octenoyl-[acp] | cytosol | 2.3.1.86 | NZ_AP017367_1_259765_259325 or NZ_AP017367_1_648663_650432 | -
Octanoyl-[acyl-carrier protein]:malonyl-CoA C-acyltransferase(decarboxylating, oxoacyl- and enoyl-reducing) | H+ + NADH + (2E)-Octenoyl-[acp] → NAD + Octanoyl-ACP | cytosol | 1.3.1.9 | NZ_AP017367_1_1185287_1186063 or NZ_AP017367_1_648663_650432 | -
Octanoyl-[acyl-carrier protein]:malonyl-[acyl-carrier-protein] C-acyltransferase (decarboxylating) | H+ + Octanoyl-ACP + Malonyl-acyl-carrierprotein- → CO2 + 3-oxodecanoyl-acp + ACP | cytosol | 2.3.1.179, 2.3.1.41 | NZ_AP017367_1_3902520_3903743 or NZ_AP017367_1_648663_650432 or NZ_AP017367_1_808403_807441 | -
(3R)-3-Hydroxydecanoyl-[acyl-carrier-protein]:NADP+ oxidoreductase | H+ + NADPH + 3-oxodecanoyl-acp → NADP + (R)-3-Hydroxydecanoyl-[acyl-carrier protein] | cytosol | 1.1.1.100 | NZ_AP017367_1_3282122_3281394 or NZ_AP017367_1_648663_650432 | -
(3R)-3-Hydroxybutanoyl-[acyl-carrier-protein] hydro-lyase | (R)-3-Hydroxydecanoyl-[acyl-carrier protein] ⇌ H2O + (2E)-Decenoyl-[acp] | cytosol | 2.3.1.86 | NZ_AP017367_1_259765_259325 or NZ_AP017367_1_648663_650432 | -
Decanoyl-[acyl-carrier protein]:malonyl-CoA C-acyltransferase(decarboxylating, oxoacyl- and enoyl-reducing) | H+ + NADH + (2E)-Decenoyl-[acp] → NAD + Decanoyl-ACP | cytosol | 1.3.1.9 | NZ_AP017367_1_1185287_1186063 or NZ_AP017367_1_648663_650432 | -
Decanoyl-[acyl-carrier protein]:malonyl-[acyl-carrier-protein] C-acyltransferase (decarboxylating) | H+ + Decanoyl-ACP + Malonyl-acyl-carrierprotein- → CO2 + 3-oxododecanoyl-acp + ACP | cytosol | 2.3.1.179, 2.3.1.41 | NZ_AP017367_1_3902520_3903743 or NZ_AP017367_1_648663_650432 or NZ_AP017367_1_808403_807441 | -
(3R)-3-Hydroxydodecanoyl-[acyl-carrier-protein]:NADP+ oxidoreductase | NADP + D-3-Hydroxydodecanoyl-[acp] ⇌ H+ + NADPH + 3-oxododecanoyl-acp | cytosol | 1.1.1.100 | NZ_AP017367_1_3282122_3281394 or NZ_AP017367_1_648663_650432 | -
fatty-acyl-ACP hydrolase | H2O + Decanoyl-ACP → H+ + ACP + Decanoate | cytosol | 3.1.2.14 | - | -
fatty-acyl-ACP hydrolase | H2O + Octanoyl-ACP → H+ + ACP + octanoate | cytosol | 3.1.2.14 | - | -
(3R)-3-Hydroxypalmitoyl-[acyl-carrier-protein] hydro-lyase | HMA ⇌ H2O + (2E)-Tetradecenoyl-[acp] | cytosol | 2.3.1.86 | NZ_AP017367_1_259765_259325 or NZ_AP017367_1_648663_650432 | -
Tetradecanoyl-[acyl-carrier protein]:malonyl-CoA C-acyltransferase(decarboxylating, oxoacyl- and enoyl-reducing) | H+ + NADH + (2E)-Tetradecenoyl-[acp] → NAD + Myristoyl-ACP | cytosol | 1.3.1.9 | NZ_AP017367_1_1185287_1186063 or NZ_AP017367_1_648663_650432 | -
Tetradecanoyl-[acyl-carrier protein]:malonyl-[acyl-carrier-protein] C-acyltransferase (decarboxylating) | H+ + Myristoyl-ACP + Malonyl-acyl-carrierprotein- → CO2 + 3-oxohexadecanoyl-acp + ACP | cytosol | 2.3.1.179, 2.3.1.41 | NZ_AP017367_1_3902520_3903743 or NZ_AP017367_1_648663_650432 or NZ_AP017367_1_808403_807441 | -
(3R)-3-Hydroxypalmitoyl-[acyl-carrier-protein]:NADP+ oxidoreductase | NADP + R-3-hydroxypalmitoyl-acyl-carrierprotein- ⇌ H+ + NADPH + 3-oxohexadecanoyl-acp | cytosol | 1.1.1.100 | NZ_AP017367_1_3282122_3281394 or NZ_AP017367_1_648663_650432 | -
fatty-acyl-ACP hydrolase | H2O + Myristoyl-ACP → H+ + ACP + Myristic acid | cytosol | 3.1.2.14 | - | -
(3R)-3-Hydroxybutanoyl-[acyl-carrier protein]:NADP+ oxidoreductase | NADP + (R)-3-Hydroxybutanoyl-[acyl-carrier protein] ⇌ H+ + NADPH + Acetoacetyl-ACP | cytosol | 1.1.1.100 | NZ_AP017367_1_3282122_3281394 or NZ_AP017367_1_648663_650432 | -
Acyl-[acyl-carrier-protein]:malonyl-[acyl-carrier-protein] C-acyltransferase (decarboxylating) | H+ + Malonyl-acyl-carrierprotein- + Acetyl-ACP → CO2 + Acetoacetyl-ACP + ACP | cytosol | 2.3.1.179, 2.3.1.41 | NZ_AP017367_1_3902520_3903743 or NZ_AP017367_1_648663_650432 or NZ_AP017367_1_808403_807441 | -
acyl-[acyl-carrier-protein]:NAD+ oxidoreductase | H+ + NADH + trans-2,3-Dehydroacyl-[acyl-carrier protein] → NAD + Acyl-[acyl-carrier protein] | cytosol | 1.3.1.9 | NZ_AP017367_1_1185287_1186063 | -
(3R)-3-Hydroxypalmitoyl-[acyl-carrier protein] hydro-lyase | R-3-hydroxypalmitoyl-acyl-carrierprotein- ⇌ H2O + 2-Hexadecenoyl-[acyl-carrier protein] | cytosol | 4.2.1.59, 4.2.1.58, 4.2.1.60, 4.2.1.61 | NZ_AP017367_1_259765_259325 | -
rxn07579 | H+ + NADH + (2E)-Octadecenoyl-[acp] → NAD + Stearoyl-[acyl-carrier protein] | cytosol | 1.3.1.9 | NZ_AP017367_1_1185287_1186063 | -
RXN-9548 | H2O + Stearoyl-[acyl-carrier protein] → H+ + ACP + ocdca | cytosol | 3.1.2.14 | - | -
3-oxoacyl-[acyl-carrier-protein] reductase (n-C12:1) | H+ + NADPH + 3-oxo-cis-dodec-5-enoyl-[acyl-carrier protein] ⇌ NADP + (R)-3-hydroxy-cis-dodec-5-enoyl-[acyl-carrier protein] | cytosol | 1.1.1.100 | NZ_AP017367_1_3282122_3281394 | -
3-hydroxyacyl-[acyl-carrier-protein] dehydratase (n-C12:1) | (R)-3-hydroxy-cis-dodec-5-enoyl-[acyl-carrier protein] → H2O + trans-3-cis-5-dodecenoyl-[acyl-carrier protein] | cytosol | 4.2.1.59, 4.2.1.58, 4.2.1.60, 4.2.1.61 | NZ_AP017367_1_259765_259325 | -
enoyl-[acyl-carrier-protein] reductase (NADH) (n-C12:1) | H+ + NADH + trans-3-cis-5-dodecenoyl-[acyl-carrier protein] ⇌ NAD + cis-dodec-5-enoyl-[acyl-carrier protein] | cytosol | 1.3.1.9 | NZ_AP017367_1_1185287_1186063 | -
3-oxoacyl-[acyl-carrier-protein] reductase (n-C14:1) | H+ + NADPH + 3-oxo-cis-myristol-7-eoyl-[acyl-carrier protein] ⇌ NADP + (R)-3-hydroxy-cis-myristol-7-eoyl-[acyl-carrier protein] | cytosol | 1.1.1.100 | NZ_AP017367_1_3282122_3281394 | -
3-hydroxyacyl-[acyl-carrier-protein] dehydratase (n-C14:1) | (R)-3-hydroxy-cis-myristol-7-eoyl-[acyl-carrier protein] → H2O + trans-3-cis-7-myristoleoyl-[acyl-carrier protein] | cytosol | 4.2.1.59, 4.2.1.58, 4.2.1.60, 4.2.1.61 | NZ_AP017367_1_259765_259325 | -
enoyl-[acyl-carrier-protein] reductase (NADH) (n-C14:1) | H+ + NADH + trans-3-cis-7-myristoleoyl-[acyl-carrier protein] ⇌ NAD + Tetradecenoyl-ACP | cytosol | 1.3.1.9 | NZ_AP017367_1_1185287_1186063 | -
3-oxoacyl-[acyl-carrier-protein] reductase (n-C16:1) | H+ + NADPH + 3-oxo-cis-palm-9-eoyl-[acyl-carrier protein] ⇌ NADP + (R)-3-hydroxy-cis-palm-9-eoyl-[acyl-carrier protein] | cytosol | 1.1.1.100 | NZ_AP017367_1_3282122_3281394 | -
3-hydroxyacyl-[acyl-carrier-protein] dehydratase (n-C16:1) | (R)-3-hydroxy-cis-palm-9-eoyl-[acyl-carrier protein] → H2O + trans-3-cis-9-palmitoleoyl-[acyl-carrier protein] | cytosol | 4.2.1.59, 4.2.1.58, 4.2.1.60, 4.2.1.61 | NZ_AP017367_1_259765_259325 | -
enoyl-[acyl-carrier-protein] reductase (NADH) (n-C16:1) | H+ + NADH + trans-3-cis-9-palmitoleoyl-[acyl-carrier protein] ⇌ NAD + Hexadecenoyl-ACP | cytosol | 1.3.1.9 | NZ_AP017367_1_1185287_1186063 | -
3-oxoacyl-[acyl-carrier-protein] reductase (n-C18:0) | H+ + NADPH + 3-Oxooctadecanoyl-[acyl-carrier protein] ⇌ NADP + R-3-Hydroxyoctadecanoyl-acyl-carrierprotein- | cytosol | 1.1.1.100 | NZ_AP017367_1_3282122_3281394 | -
3-hydroxyacyl-[acyl-carrier-protein] dehydratase (n-C18:0) | R-3-Hydroxyoctadecanoyl-acyl-carrierprotein- → H2O + trans-octadec-2-enoyl-[acyl-carrier protein] | cytosol | 4.2.1.59, 4.2.1.58, 4.2.1.60, 4.2.1.61 | NZ_AP017367_1_259765_259325 | -
3-oxoacyl-[acyl-carrier-protein] reductase (n-C18:1) | H+ + NADPH + 3-oxo-cis-vacc-11-enoyl-[acyl-carrier protein] ⇌ NADP + (R)-3-hydroxy-cis-vacc-11-enoyl-[acyl-carrier protein] | cytosol | 1.1.1.100 | NZ_AP017367_1_3282122_3281394 | -
3-hydroxyacyl-[acyl-carrier-protein] dehydratase (n-C18:1) | (R)-3-hydroxy-cis-vacc-11-enoyl-[acyl-carrier protein] → H2O + trans-3-cis-11-vacceoyl-[acyl-carrier protein] | cytosol | 4.2.1.59, 4.2.1.58, 4.2.1.60, 4.2.1.61 | NZ_AP017367_1_259765_259325 | -
enoyl-[acyl-carrier-protein] reductase (NADH) (n-C18:1) | H+ + NADH + trans-3-cis-11-vacceoyl-[acyl-carrier protein] ⇌ NAD + Octadecenoyl-ACP | cytosol | 1.3.1.9 | NZ_AP017367_1_1185287_1186063 | -
fatty-acyl-ACP hydrolase | H2O + Octadecanoyl-ACP → H+ + ACP + ocdca | cytosol | 3.1.2.14 | - | -